# Metabolic pathways - Xanthomonas campestris pv. campestris 8004 (part 1 of 8)
KEGG pathway xcb01100
Organism: Xanthomonas campestris pv. campestris 8004 (Prokaryotes > Bacteria > other Gammaproteobacteria > Xanthomonas)
Genes are placed on KEGG's reference pathway by orthology. The organism may not use every step.
Class: Pathway map

## Fatty acid biosynthesis, elongation (module M00083, complete in this genome)
1. Acetyl-[acyl-carrier protein] + Malonyl-[acyl-carrier protein] <=> Acetoacetyl-[acp]. Acetyl-[acyl-carrier protein] + Malonyl-[acyl-carrier protein] <=> Acetoacetyl-[acp] + CO2 + Acyl-carrier protein (R04355, EC 2.3.1.179, 2.3.1.41). Catalysed by 3-oxoacyl-[acyl-carrier-protein] synthase I: XC_3652, XC_4087; 3-oxoacyl-[acyl-carrier-protein] synthase II: XC_3225.
2. Acetoacetyl-[acp] <=> (3R)-3-Hydroxybutanoyl-[acyl-carrier protein]. (3R)-3-Hydroxybutanoyl-[acyl-carrier protein] + NADP+ <=> Acetoacetyl-[acp] + NADPH + H+ (R04533, EC 1.1.1.100). Catalysed by 3-oxoacyl-[acyl-carrier protein] reductase: XC_0396, XC_3227, XC_4092.
3. (3R)-3-Hydroxybutanoyl-[acyl-carrier protein] <=> But-2-enoyl-[acyl-carrier protein]. (3R)-3-Hydroxybutanoyl-[acyl-carrier protein] <=> But-2-enoyl-[acyl-carrier protein] + H2O (R04428, EC 4.2.1.59). Catalysed by 3-hydroxyacyl-[acyl-carrier protein] dehydratase / trans-2-decenoyl-[acyl-carrier protein] isomerase: XC_3651; 3-hydroxyacyl-[acyl-carrier-protein] dehydratase: XC_2876.
4. But-2-enoyl-[acyl-carrier protein] <=> Butyryl-[acp]. Butyryl-[acp] + NAD+ <=> But-2-enoyl-[acyl-carrier protein] + NADH + H+ (R04429, EC 1.3.1.9). Catalysed by enoyl-[acyl-carrier protein] reductase / trans-2-enoyl-CoA reductase (NAD+): XC_0119.
5. Butyryl-[acp] + Malonyl-[acyl-carrier protein] <=> 3-Oxohexanoyl-[acp]. Butyryl-[acp] + Malonyl-[acyl-carrier protein] <=> 3-Oxohexanoyl-[acp] + CO2 + Acyl-carrier protein (R04952, EC 2.3.1.179, 2.3.1.41). Catalysed by 3-oxoacyl-[acyl-carrier-protein] synthase I: XC_3652, XC_4087; 3-oxoacyl-[acyl-carrier-protein] synthase II: XC_3225.
6. 3-Oxohexanoyl-[acp] <=> (3R)-3-Hydroxyhexanoyl-[acyl-carrier protein]. (3R)-3-Hydroxyhexanoyl-[acyl-carrier protein] + NADP+ <=> 3-Oxohexanoyl-[acp] + NADPH + H+ (R04953, EC 1.1.1.100). Catalysed by 3-oxoacyl-[acyl-carrier protein] reductase: XC_0396, XC_3227, XC_4092.
7. (3R)-3-Hydroxyhexanoyl-[acyl-carrier protein] <=> trans-Hex-2-enoyl-[acp]. (3R)-3-Hydroxyhexanoyl-[acyl-carrier protein] <=> trans-Hex-2-enoyl-[acp] + H2O (R04954, EC 4.2.1.59). Catalysed by 3-hydroxyacyl-[acyl-carrier protein] dehydratase / trans-2-decenoyl-[acyl-carrier protein] isomerase: XC_3651; 3-hydroxyacyl-[acyl-carrier-protein] dehydratase: XC_2876.
8. trans-Hex-2-enoyl-[acp] <=> Hexanoyl-[acp]. Hexanoyl-[acp] + NAD+ <=> trans-Hex-2-enoyl-[acp] + NADH + H+ (R04955, EC 1.3.1.9). Catalysed by enoyl-[acyl-carrier protein] reductase / trans-2-enoyl-CoA reductase (NAD+): XC_0119.
9. Hexanoyl-[acp] + Malonyl-[acyl-carrier protein] <=> 3-Oxooctanoyl-[acp]. Hexanoyl-[acp] + Malonyl-[acyl-carrier protein] <=> 3-Oxooctanoyl-[acp] + CO2 + Acyl-carrier protein (R04957, EC 2.3.1.179, 2.3.1.41). Catalysed by 3-oxoacyl-[acyl-carrier-protein] synthase I: XC_3652, XC_4087; 3-oxoacyl-[acyl-carrier-protein] synthase II: XC_3225.
10. 3-Oxooctanoyl-[acp] <=> (3R)-3-Hydroxyoctanoyl-[acyl-carrier protein]. (3R)-3-Hydroxyoctanoyl-[acyl-carrier protein] + NADP+ <=> 3-Oxooctanoyl-[acp] + NADPH + H+ (R04536, EC 1.1.1.100). Catalysed by 3-oxoacyl-[acyl-carrier protein] reductase: XC_0396, XC_3227, XC_4092.
11. (3R)-3-Hydroxyoctanoyl-[acyl-carrier protein] <=> trans-Oct-2-enoyl-[acp]. (3R)-3-Hydroxyoctanoyl-[acyl-carrier protein] <=> trans-Oct-2-enoyl-[acp] + H2O (R04537, EC 4.2.1.59). Catalysed by 3-hydroxyacyl-[acyl-carrier protein] dehydratase / trans-2-decenoyl-[acyl-carrier protein] isomerase: XC_3651; 3-hydroxyacyl-[acyl-carrier-protein] dehydratase: XC_2876.
12. trans-Oct-2-enoyl-[acp] <=> Octanoyl-[acp]. Octanoyl-[acp] + NAD+ <=> trans-Oct-2-enoyl-[acp] + NADH + H+ (R04958, EC 1.3.1.9). Catalysed by enoyl-[acyl-carrier protein] reductase / trans-2-enoyl-CoA reductase (NAD+): XC_0119.
13. Octanoyl-[acp] + Malonyl-[acyl-carrier protein] <=> 3-Oxodecanoyl-[acp]. Octanoyl-[acp] + Malonyl-[acyl-carrier protein] <=> 3-Oxodecanoyl-[acp] + CO2 + Acyl-carrier protein (R04960, EC 2.3.1.179, 2.3.1.41). Catalysed by 3-oxoacyl-[acyl-carrier-protein] synthase I: XC_3652, XC_4087; 3-oxoacyl-[acyl-carrier-protein] synthase II: XC_3225.
14. 3-Oxodecanoyl-[acp] <=> (3R)-3-Hydroxydecanoyl-[acyl-carrier protein]. (3R)-3-Hydroxydecanoyl-[acyl-carrier protein] + NADP+ <=> 3-Oxodecanoyl-[acp] + NADPH (R04534, EC 1.1.1.100). Catalysed by 3-oxoacyl-[acyl-carrier protein] reductase: XC_0396, XC_3227, XC_4092.
15. (3R)-3-Hydroxydecanoyl-[acyl-carrier protein] <=> trans-Dec-2-enoyl-[acp]. (3R)-3-Hydroxydecanoyl-[acyl-carrier protein] <=> trans-Dec-2-enoyl-[acp] + H2O (R04535, EC 4.2.1.59). Catalysed by 3-hydroxyacyl-[acyl-carrier protein] dehydratase / trans-2-decenoyl-[acyl-carrier protein] isomerase: XC_3651; 3-hydroxyacyl-[acyl-carrier-protein] dehydratase: XC_2876.
16. trans-Dec-2-enoyl-[acp] <=> Decanoyl-[acp]. Decanoyl-[acp] + NAD+ <=> trans-Dec-2-enoyl-[acp] + NADH + H+ (R04961, EC 1.3.1.9). Catalysed by enoyl-[acyl-carrier protein] reductase / trans-2-enoyl-CoA reductase (NAD+): XC_0119.
17. Decanoyl-[acp] + Malonyl-[acyl-carrier protein] <=> 3-Oxododecanoyl-[acp]. Decanoyl-[acp] + Malonyl-[acyl-carrier protein] <=> 3-Oxododecanoyl-[acp] + CO2 + Acyl-carrier protein (R04963, EC 2.3.1.179, 2.3.1.41). Catalysed by 3-oxoacyl-[acyl-carrier-protein] synthase I: XC_3652, XC_4087; 3-oxoacyl-[acyl-carrier-protein] synthase II: XC_3225.
18. 3-Oxododecanoyl-[acp] <=> (3R)-3-Hydroxydodecanoyl-[acyl-carrier protein]. (3R)-3-Hydroxydodecanoyl-[acyl-carrier protein] + NADP+ <=> 3-Oxododecanoyl-[acp] + NADPH + H+ (R04964, EC 1.1.1.100). Catalysed by 3-oxoacyl-[acyl-carrier protein] reductase: XC_0396, XC_3227, XC_4092.
19. (3R)-3-Hydroxydodecanoyl-[acyl-carrier protein] <=> trans-Dodec-2-enoyl-[acp]. (3R)-3-Hydroxydodecanoyl-[acyl-carrier protein] <=> trans-Dodec-2-enoyl-[acp] + H2O (R04965, EC 4.2.1.59). Catalysed by 3-hydroxyacyl-[acyl-carrier protein] dehydratase / trans-2-decenoyl-[acyl-carrier protein] isomerase: XC_3651; 3-hydroxyacyl-[acyl-carrier-protein] dehydratase: XC_2876.
20. trans-Dodec-2-enoyl-[acp] <=> Dodecanoyl-[acyl-carrier protein]. Dodecanoyl-[acyl-carrier protein] + NAD+ <=> trans-Dodec-2-enoyl-[acp] + NADH + H+ (R04724, EC 1.3.1.9). Catalysed by enoyl-[acyl-carrier protein] reductase / trans-2-enoyl-CoA reductase (NAD+): XC_0119.
21. Dodecanoyl-[acyl-carrier protein] + Malonyl-[acyl-carrier protein] <=> 3-Oxotetradecanoyl-[acp]. Dodecanoyl-[acyl-carrier protein] + Malonyl-[acyl-carrier protein] <=> 3-Oxotetradecanoyl-[acp] + CO2 + Acyl-carrier protein (R04726, EC 2.3.1.179, 2.3.1.41). Catalysed by 3-oxoacyl-[acyl-carrier-protein] synthase I: XC_3652, XC_4087; 3-oxoacyl-[acyl-carrier-protein] synthase II: XC_3225.
22. 3-Oxotetradecanoyl-[acp] <=> (3R)-3-Hydroxytetradecanoyl-[acyl-carrier protein]. (3R)-3-Hydroxytetradecanoyl-[acyl-carrier protein] + NADP+ <=> 3-Oxotetradecanoyl-[acp] + NADPH + H+ (R04566, EC 1.1.1.100). Catalysed by 3-oxoacyl-[acyl-carrier protein] reductase: XC_0396, XC_3227, XC_4092.
23. (3R)-3-Hydroxytetradecanoyl-[acyl-carrier protein] <=> trans-Tetradec-2-enoyl-[acp]. (3R)-3-Hydroxytetradecanoyl-[acyl-carrier protein] <=> trans-Tetradec-2-enoyl-[acp] + H2O (R04568, EC 4.2.1.59). Catalysed by 3-hydroxyacyl-[acyl-carrier protein] dehydratase / trans-2-decenoyl-[acyl-carrier protein] isomerase: XC_3651; 3-hydroxyacyl-[acyl-carrier-protein] dehydratase: XC_2876.
24. trans-Tetradec-2-enoyl-[acp] <=> Tetradecanoyl-[acp]. Tetradecanoyl-[acp] + NAD+ <=> trans-Tetradec-2-enoyl-[acp] + NADH + H+ (R04966, EC 1.3.1.9). Catalysed by enoyl-[acyl-carrier protein] reductase / trans-2-enoyl-CoA reductase (NAD+): XC_0119.
25. Tetradecanoyl-[acp] + Malonyl-[acyl-carrier protein] <=> 3-Oxohexadecanoyl-[acp]. Tetradecanoyl-[acp] + Malonyl-[acyl-carrier protein] <=> 3-Oxohexadecanoyl-[acp] + CO2 + Acyl-carrier protein (R04968, EC 2.3.1.179, 2.3.1.41). Catalysed by 3-oxoacyl-[acyl-carrier-protein] synthase I: XC_3652, XC_4087; 3-oxoacyl-[acyl-carrier-protein] synthase II: XC_3225.
26. 3-Oxohexadecanoyl-[acp] <=> (3R)-3-Hydroxypalmitoyl-[acyl-carrier protein]. (3R)-3-Hydroxypalmitoyl-[acyl-carrier protein] + NADP+ <=> 3-Oxohexadecanoyl-[acp] + NADPH + H+ (R04543, EC 1.1.1.100). Catalysed by 3-oxoacyl-[acyl-carrier protein] reductase: XC_0396, XC_3227, XC_4092.
27. (3R)-3-Hydroxypalmitoyl-[acyl-carrier protein] <=> trans-Hexadec-2-enoyl-[acp]. (3R)-3-Hydroxypalmitoyl-[acyl-carrier protein] <=> trans-Hexadec-2-enoyl-[acp] + H2O (R04544, EC 4.2.1.59). Catalysed by 3-hydroxyacyl-[acyl-carrier protein] dehydratase / trans-2-decenoyl-[acyl-carrier protein] isomerase: XC_3651; 3-hydroxyacyl-[acyl-carrier-protein] dehydratase: XC_2876.
28. trans-Hexadec-2-enoyl-[acp] <=> Hexadecanoyl-[acp]. Hexadecanoyl-[acp] + NAD+ <=> trans-Hexadec-2-enoyl-[acp] + NADH + H+ (R04969, EC 1.3.1.9). Catalysed by enoyl-[acyl-carrier protein] reductase / trans-2-enoyl-CoA reductase (NAD+): XC_0119.

## beta-Oxidation (module M00087, complete in this genome)
1. Palmitoyl-CoA <=> trans-Hexadec-2-enoyl-CoA. Palmitoyl-CoA + FAD <=> trans-Hexadec-2-enoyl-CoA + FADH2 (R01279, EC 1.3.99.-). Catalysed by acyl-CoA dehydrogenase: XC_1238.
2. trans-Hexadec-2-enoyl-CoA <=> (S)-3-Hydroxyhexadecanoyl-CoA. (S)-3-Hydroxyhexadecanoyl-CoA <=> trans-Hexadec-2-enoyl-CoA + H2O (R04738, EC 4.2.1.17). Catalysed by 3-hydroxyacyl-CoA dehydrogenase / enoyl-CoA hydratase / 3-hydroxybutyryl-CoA epimerase: XC_2975.
3. (S)-3-Hydroxyhexadecanoyl-CoA <=> 3-Oxopalmitoyl-CoA. (S)-3-Hydroxyhexadecanoyl-CoA + NAD+ <=> 3-Oxopalmitoyl-CoA + NADH + H+ (R04737, EC 1.1.1.35). Catalysed by 3-hydroxyacyl-CoA dehydrogenase / enoyl-CoA hydratase / 3-hydroxybutyryl-CoA epimerase: XC_2975; 3-hydroxyacyl-CoA dehydrogenase: XC_2205.
4. 3-Oxopalmitoyl-CoA <=> Tetradecanoyl-CoA + Acetyl-CoA. Tetradecanoyl-CoA + Acetyl-CoA <=> CoA + 3-Oxopalmitoyl-CoA (R03991, EC 2.3.1.16). Catalysed by acetyl-CoA acyltransferase: XC_2206.
5. Tetradecanoyl-CoA <=> trans-Tetradec-2-enoyl-CoA. Tetradecanoyl-CoA + FAD <=> trans-Tetradec-2-enoyl-CoA + FADH2 (R03990, EC 1.3.99.-). Catalysed by acyl-CoA dehydrogenase: XC_1238.
6. trans-Tetradec-2-enoyl-CoA <=> (S)-3-Hydroxytetradecanoyl-CoA. (S)-3-Hydroxytetradecanoyl-CoA <=> trans-Tetradec-2-enoyl-CoA + H2O (R04740, EC 4.2.1.17). Catalysed by 3-hydroxyacyl-CoA dehydrogenase / enoyl-CoA hydratase / 3-hydroxybutyryl-CoA epimerase: XC_2975.
7. (S)-3-Hydroxytetradecanoyl-CoA <=> 3-Oxotetradecanoyl-CoA. (S)-3-Hydroxytetradecanoyl-CoA + NAD+ <=> 3-Oxotetradecanoyl-CoA + NADH (R04739, EC 1.1.1.35). Catalysed by 3-hydroxyacyl-CoA dehydrogenase / enoyl-CoA hydratase / 3-hydroxybutyryl-CoA epimerase: XC_2975; 3-hydroxyacyl-CoA dehydrogenase: XC_2205.
8. 3-Oxotetradecanoyl-CoA <=> Lauroyl-CoA + Acetyl-CoA. Lauroyl-CoA + Acetyl-CoA <=> CoA + 3-Oxotetradecanoyl-CoA (R03858, EC 2.3.1.16). Catalysed by acetyl-CoA acyltransferase: XC_2206.
9. Lauroyl-CoA <=> 2-trans-Dodecenoyl-CoA. Lauroyl-CoA + FAD <=> 2-trans-Dodecenoyl-CoA + FADH2 (R03857, EC 1.3.99.-). Catalysed by acyl-CoA dehydrogenase: XC_1238.
10. 2-trans-Dodecenoyl-CoA <=> (S)-3-Hydroxydodecanoyl-CoA. (S)-3-Hydroxydodecanoyl-CoA <=> 2-trans-Dodecenoyl-CoA + H2O (R04170, EC 4.2.1.17). Catalysed by 3-hydroxyacyl-CoA dehydrogenase / enoyl-CoA hydratase / 3-hydroxybutyryl-CoA epimerase: XC_2975.
11. (S)-3-Hydroxydodecanoyl-CoA <=> 3-Oxododecanoyl-CoA. (S)-3-Hydroxydodecanoyl-CoA + NAD+ <=> 3-Oxododecanoyl-CoA + NADH + H+ (R04741, EC 1.1.1.35). Catalysed by 3-hydroxyacyl-CoA dehydrogenase / enoyl-CoA hydratase / 3-hydroxybutyryl-CoA epimerase: XC_2975; 3-hydroxyacyl-CoA dehydrogenase: XC_2205.
12. 3-Oxododecanoyl-CoA <=> Decanoyl-CoA + Acetyl-CoA. Decanoyl-CoA + Acetyl-CoA <=> CoA + 3-Oxododecanoyl-CoA (R04742, EC 2.3.1.16). Catalysed by acetyl-CoA acyltransferase: XC_2206.
13. Decanoyl-CoA <=> trans-Dec-2-enoyl-CoA. Decanoyl-CoA + FAD <=> trans-Dec-2-enoyl-CoA + FADH2 (R04754, EC 1.3.99.-). Catalysed by acyl-CoA dehydrogenase: XC_1238.
14. trans-Dec-2-enoyl-CoA <=> (S)-Hydroxydecanoyl-CoA. (S)-Hydroxydecanoyl-CoA <=> trans-Dec-2-enoyl-CoA + H2O (R04744, EC 4.2.1.17). Catalysed by 3-hydroxyacyl-CoA dehydrogenase / enoyl-CoA hydratase / 3-hydroxybutyryl-CoA epimerase: XC_2975.
15. (S)-Hydroxydecanoyl-CoA <=> 3-Oxodecanoyl-CoA. (S)-Hydroxydecanoyl-CoA + NAD+ <=> 3-Oxodecanoyl-CoA + NADH + H+ (R04743, EC 1.1.1.35). Catalysed by 3-hydroxyacyl-CoA dehydrogenase: XC_2205.
16. 3-Oxodecanoyl-CoA <=> Octanoyl-CoA + Acetyl-CoA. Octanoyl-CoA + Acetyl-CoA <=> CoA + 3-Oxodecanoyl-CoA (R03778, EC 2.3.1.16). Catalysed by acetyl-CoA acyltransferase: XC_2206.
17. Octanoyl-CoA <=> trans-Oct-2-enoyl-CoA. Octanoyl-CoA + FAD <=> trans-Oct-2-enoyl-CoA + FADH2 (R03777, EC 1.3.99.-). Catalysed by acyl-CoA dehydrogenase: XC_1238.
18. trans-Oct-2-enoyl-CoA <=> (S)-3-Hydroxyoctanoyl-CoA. (S)-3-Hydroxyoctanoyl-CoA <=> trans-Oct-2-enoyl-CoA + H2O (R04746, EC 4.2.1.17). Catalysed by 3-hydroxyacyl-CoA dehydrogenase / enoyl-CoA hydratase / 3-hydroxybutyryl-CoA epimerase: XC_2975.
19. (S)-3-Hydroxyoctanoyl-CoA <=> 3-Oxooctanoyl-CoA. (S)-3-Hydroxyoctanoyl-CoA + NAD+ <=> 3-Oxooctanoyl-CoA + NADH + H+ (R04745, EC 1.1.1.35). Catalysed by 3-hydroxyacyl-CoA dehydrogenase / enoyl-CoA hydratase / 3-hydroxybutyryl-CoA epimerase: XC_2975; 3-hydroxyacyl-CoA dehydrogenase: XC_2205.
20. 3-Oxooctanoyl-CoA <=> Hexanoyl-CoA + Acetyl-CoA. Hexanoyl-CoA + Acetyl-CoA <=> CoA + 3-Oxooctanoyl-CoA (R04747, EC 2.3.1.16). Catalysed by acetyl-CoA acyltransferase: XC_2206.
21. Hexanoyl-CoA <=> trans-Hex-2-enoyl-CoA. Hexanoyl-CoA + FAD <=> trans-Hex-2-enoyl-CoA + FADH2 (R04751, EC 1.3.99.-). Catalysed by acyl-CoA dehydrogenase: XC_1238.
22. trans-Hex-2-enoyl-CoA <=> (S)-Hydroxyhexanoyl-CoA. (S)-Hydroxyhexanoyl-CoA <=> trans-Hex-2-enoyl-CoA + H2O (R04749, EC 4.2.1.17). Catalysed by 3-hydroxyacyl-CoA dehydrogenase / enoyl-CoA hydratase / 3-hydroxybutyryl-CoA epimerase: XC_2975.
23. (S)-Hydroxyhexanoyl-CoA <=> 3-Oxohexanoyl-CoA. (S)-Hydroxyhexanoyl-CoA + NAD+ <=> 3-Oxohexanoyl-CoA + NADH + H+ (R04748, EC 1.1.1.35). Catalysed by 3-hydroxyacyl-CoA dehydrogenase / enoyl-CoA hydratase / 3-hydroxybutyryl-CoA epimerase: XC_2975; 3-hydroxyacyl-CoA dehydrogenase: XC_2205.
24. 3-Oxohexanoyl-CoA <=> Butanoyl-CoA + Acetyl-CoA. Acetyl-CoA + Butanoyl-CoA <=> CoA + 3-Oxohexanoyl-CoA (R01177, EC 2.3.1.16, 2.3.1.9). Catalysed by acetyl-CoA C-acetyltransferase: XC_0204, XC_2943; acetyl-CoA acyltransferase: XC_2206.
25. Butanoyl-CoA <=> Crotonoyl-CoA. Butanoyl-CoA + FAD <=> FADH2 + Crotonoyl-CoA (R01175, EC 1.3.99.-). Catalysed by acyl-CoA dehydrogenase: XC_1238.
26. Crotonoyl-CoA <=> (S)-3-Hydroxybutanoyl-CoA. (S)-3-Hydroxybutanoyl-CoA <=> Crotonoyl-CoA + H2O (R03026, EC 4.2.1.150, 4.2.1.17). Catalysed by short-chain-enoyl-CoA hydratase: XC_2700; 3-hydroxyacyl-CoA dehydrogenase / enoyl-CoA hydratase / 3-hydroxybutyryl-CoA epimerase: XC_2975.
27. (S)-3-Hydroxybutanoyl-CoA <=> Acetoacetyl-CoA. (S)-3-Hydroxybutanoyl-CoA + NAD+ <=> Acetoacetyl-CoA + NADH + H+ (R01975, EC 1.1.1.35). Catalysed by 3-hydroxyacyl-CoA dehydrogenase / enoyl-CoA hydratase / 3-hydroxybutyryl-CoA epimerase: XC_2975; 3-hydroxyacyl-CoA dehydrogenase: XC_2205.
28. Acetoacetyl-CoA <=> Acetyl-CoA. 2 Acetyl-CoA <=> CoA + Acetoacetyl-CoA (R00238, EC 2.3.1.16, 2.3.1.9). Catalysed by acetyl-CoA C-acetyltransferase: XC_0204, XC_2943; acetyl-CoA acyltransferase: XC_2206.

## Citrate cycle (TCA cycle, Krebs cycle) (module M00009, complete in this genome)
1. Acetyl-CoA + Oxaloacetate <=> Citrate. Citrate + CoA <=> Acetyl-CoA + H2O + Oxaloacetate (R00351, EC 2.3.3.1, 2.3.3.5). Catalysed by citrate synthase: XC_0944; 2-methylcitrate synthase: XC_3214.
2. Citrate <=> Isocitrate. Citrate <=> cis-Aconitate + H2O (R01325, EC 4.2.1.3). Catalysed by aconitate hydratase: XC_2329; aconitate hydratase 2 / 2-methylisocitrate dehydratase: XC_2326. Then: Isocitrate <=> cis-Aconitate + H2O (R01900, EC 4.2.1.3). Catalysed by aconitate hydratase: XC_2329; aconitate hydratase 2 / 2-methylisocitrate dehydratase: XC_2326. Alternatively: Citrate <=> Isocitrate (R01324, EC 4.2.1.3). Catalysed by aconitate hydratase: XC_2329; aconitate hydratase 2 / 2-methylisocitrate dehydratase: XC_2326.
3. Isocitrate <=> 2-Oxoglutarate. Isocitrate + NADP+ <=> Oxalosuccinate + NADPH + H+ (R01899, EC 1.1.1.42). Catalysed by isocitrate dehydrogenase: XC_3854. Then: Oxalosuccinate <=> 2-Oxoglutarate + CO2 (R00268, EC 1.1.1.42). Catalysed by isocitrate dehydrogenase: XC_3854. Alternatively: Isocitrate + NADP+ <=> 2-Oxoglutarate + CO2 + NADPH + H+ (R00267, EC 1.1.1.42). Catalysed by isocitrate dehydrogenase: XC_3854. Alternatively: Isocitrate + NAD+ <=> 2-Oxoglutarate + CO2 + NADH + H+ (R00709, EC 1.1.1.41). Catalysed by isocitrate dehydrogenase (NAD+): XC_3268.
4. 2-Oxoglutarate + Enzyme N6-(lipoyl)lysine => [Dihydrolipoyllysine-residue succinyltransferase] S-succinyldihydrolipoyllysine. 2-Oxoglutarate + Thiamin diphosphate <=> 3-Carboxy-1-hydroxypropyl-ThPP + CO2 (R00621, EC 1.2.4.2). Catalysed by 2-oxoglutarate dehydrogenase E1 component: XC_2749. Then: 3-Carboxy-1-hydroxypropyl-ThPP + Enzyme N6-(lipoyl)lysine <=> [Dihydrolipoyllysine-residue succinyltransferase] S-succinyldihydrolipoyllysine + Thiamin diphosphate (R03316, EC 1.2.4.2). Catalysed by 2-oxoglutarate dehydrogenase E1 component: XC_2749. Alternatively: 2-Oxoglutarate + Enzyme N6-(lipoyl)lysine <=> [Dihydrolipoyllysine-residue succinyltransferase] S-succinyldihydrolipoyllysine + CO2 (R01700, EC 1.2.4.2). Catalysed by 2-oxoglutarate dehydrogenase E1 component: XC_2749.
5. [Dihydrolipoyllysine-residue succinyltransferase] S-succinyldihydrolipoyllysine => Succinyl-CoA + Enzyme N6-(dihydrolipoyl)lysine. Succinyl-CoA + Enzyme N6-(dihydrolipoyl)lysine <=> CoA + [Dihydrolipoyllysine-residue succinyltransferase] S-succinyldihydrolipoyllysine (R02570, EC 2.3.1.61). Catalysed by 2-oxoglutarate dehydrogenase E2 component (dihydrolipoamide succinyltransferase): XC_2750.
6. Enzyme N6-(dihydrolipoyl)lysine <=> Enzyme N6-(lipoyl)lysine. Enzyme N6-(dihydrolipoyl)lysine + NAD+ <=> Enzyme N6-(lipoyl)lysine + NADH + H+ (R07618, EC 1.8.1.4). Catalysed by dihydrolipoyl dehydrogenase: XC_2751, XC_3689.
7. Succinyl-CoA <=> Succinate. ATP + Succinate + CoA <=> ADP + Orthophosphate + Succinyl-CoA (R00405, EC 6.2.1.5). Catalysed by succinyl-CoA synthetase alpha subunit: XC_1064; succinyl-CoA synthetase beta subunit: XC_1063. Alternatively: Succinyl-CoA + Acetate <=> Acetyl-CoA + Succinate (R10343, EC 2.8.3.18). Catalysed by succinyl-CoA:acetate CoA-transferase: XC_0550.
8. Succinate <=> Fumarate. Quinone + Succinate <=> Hydroquinone + Fumarate (R02164, EC 1.3.5.1). Catalysed by succinate dehydrogenase flavoprotein subunit: XC_1983; succinate dehydrogenase iron-sulfur subunit: XC_1985; succinate dehydrogenase cytochrome b subunit: XC_1981; succinate dehydrogenase membrane anchor subunit: XC_1982.
9. Fumarate <=> (S)-Malate. (S)-Malate <=> Fumarate + H2O (R01082, EC 4.2.1.2). Catalysed by fumarate hydratase, class I: XC_2822; fumarate hydratase, class II: XC_2742.
10. (S)-Malate <=> Oxaloacetate. (S)-Malate + NAD+ <=> Oxaloacetate + NADH + H+ (R00342, EC 1.1.1.37). Catalysed by malate dehydrogenase: XC_3307.

## Tetrahydrofolate biosynthesis, GTP => THF (module M00126, complete in this genome)
1. GTP <=> Formamidopyrimidine nucleoside triphosphate. GTP + H2O <=> Formamidopyrimidine nucleoside triphosphate (R00428, EC 3.5.4.16). Catalysed by GTP cyclohydrolase IA: XC_4253; GTP cyclohydrolase IB: XC_2471.
2. Formamidopyrimidine nucleoside triphosphate <=> 2,5-Diaminopyrimidine nucleoside triphosphate. Formamidopyrimidine nucleoside triphosphate + H2O <=> 2,5-Diaminopyrimidine nucleoside triphosphate + Formate (R05046, EC 3.5.4.16). Catalysed by GTP cyclohydrolase IA: XC_4253; GTP cyclohydrolase IB: XC_2471.
3. 2,5-Diaminopyrimidine nucleoside triphosphate <=> 2,5-Diamino-6-(5'-triphosphoryl-3',4'-trihydroxy-2'-oxopentyl)-amino-4-oxopyrimidine (R05048, EC 3.5.4.16). Catalysed by GTP cyclohydrolase IA: XC_4253; GTP cyclohydrolase IB: XC_2471.
4. 2,5-Diamino-6-(5'-triphosphoryl-3',4'-trihydroxy-2'-oxopentyl)-amino-4-oxopyrimidine <=> 7,8-Dihydroneopterin 3'-triphosphate. 7,8-Dihydroneopterin 3'-triphosphate + H2O <=> 2,5-Diamino-6-(5'-triphosphoryl-3',4'-trihydroxy-2'-oxopentyl)-amino-4-oxopyrimidine (R04639, EC 3.5.4.16). Catalysed by GTP cyclohydrolase IA: XC_4253; GTP cyclohydrolase IB: XC_2471.
5. 7,8-Dihydroneopterin 3'-triphosphate <=> Dihydroneopterin phosphate. Reaction R04638. No gene is listed for this step.
6. Dihydroneopterin phosphate <=> 7,8-Dihydroneopterin. Reaction R04621. No gene is listed for this step.
* Alternative to steps 5-6: 7,8-Dihydroneopterin 3'-triphosphate <=> 7,8-Dihydroneopterin. 7,8-Dihydroneopterin 3'-triphosphate + 3 H2O <=> 7,8-Dihydroneopterin + 3 Orthophosphate (R04620, EC 3.1.3.1). Catalysed by alkaline phosphatase: XC_1519; alkaline phosphatase D: XC_4131.
7. 7,8-Dihydroneopterin <=> 6-(Hydroxymethyl)-7,8-dihydropterin. 7,8-Dihydroneopterin <=> Glycolaldehyde + 6-(Hydroxymethyl)-7,8-dihydropterin (R03504, EC 4.1.2.25). Catalysed by 7,8-dihydroneopterin aldolase/epimerase/oxygenase: XC_3887.
8. 6-(Hydroxymethyl)-7,8-dihydropterin <=> 6-Hydroxymethyl-7,8-dihydropterin diphosphate. ATP + 6-(Hydroxymethyl)-7,8-dihydropterin <=> AMP + 6-Hydroxymethyl-7,8-dihydropterin diphosphate (R03503, EC 2.7.6.3). Catalysed by 2-amino-4-hydroxy-6-hydroxymethyldihydropteridine diphosphokinase: XC_0731, XC_2469.
9. From the product of step 7: 6-(Hydroxymethyl)-7,8-dihydropterin <=> Dihydropteroate. 6-(Hydroxymethyl)-7,8-dihydropterin + 4-Aminobenzoate <=> Dihydropteroate + H2O (R03066, EC 2.5.1.15). Catalysed by dihydropteroate synthase: XC_2517.
10. From the product of step 8: 6-Hydroxymethyl-7,8-dihydropterin diphosphate <=> Dihydropteroate. 6-Hydroxymethyl-7,8-dihydropterin diphosphate + 4-Aminobenzoate <=> Diphosphate + Dihydropteroate (R03067, EC 2.5.1.15). Catalysed by dihydropteroate synthase: XC_2517.
11. Dihydropteroate <=> Dihydrofolate. ATP + Dihydropteroate + L-Glutamate <=> ADP + Orthophosphate + Dihydrofolate (R02237, EC 6.3.2.12, 6.3.2.17). Catalysed by dihydrofolate synthase / folylpolyglutamate synthase: XC_3285.
12. Dihydrofolate <=> Tetrahydrofolate. Tetrahydrofolate + NAD+ <=> Dihydrofolate + NADH + H+ (R00936, EC 1.5.1.3). Catalysed by dihydrofolate reductase: XC_3443. Alternatively: Tetrahydrofolate + NADP+ <=> Dihydrofolate + NADPH + H+ (R00939, EC 1.5.1.3). Catalysed by dihydrofolate reductase: XC_3443.

## De novo purine biosynthesis, PRPP + glutamine => IMP (module M00048, complete in this genome)
1. 5-Phospho-alpha-D-ribose 1-diphosphate + L-Glutamine <=> 5-Phosphoribosylamine. 5-Phosphoribosylamine + Diphosphate + L-Glutamate <=> L-Glutamine + 5-Phospho-alpha-D-ribose 1-diphosphate + H2O (R01072, EC 2.4.2.14). Catalysed by amidophosphoribosyltransferase: XC_3282.
2. 5-Phosphoribosylamine <=> 5'-Phosphoribosylglycinamide. ATP + 5-Phosphoribosylamine + Glycine <=> ADP + Orthophosphate + 5'-Phosphoribosylglycinamide (R04144, EC 6.3.4.13). Catalysed by phosphoribosylamine---glycine ligase: XC_0509.
3. 5'-Phosphoribosylglycinamide <=> 5'-Phosphoribosyl-N-formylglycinamide. 10-Formyltetrahydrofolate + 5'-Phosphoribosylglycinamide <=> Tetrahydrofolate + 5'-Phosphoribosyl-N-formylglycinamide (R04325, EC 2.1.2.2). Catalysed by phosphoribosylglycinamide formyltransferase 1: XC_1322. Alternatively: Formate + ATP + 5'-Phosphoribosylglycinamide <=> ADP + Orthophosphate + 5'-Phosphoribosyl-N-formylglycinamide (R06974, EC 6.3.1.21). Catalysed by phosphoribosylglycinamide formyltransferase 2: XC_3106.
4. 5'-Phosphoribosyl-N-formylglycinamide <=> 2-(Formamido)-N1-(5'-phosphoribosyl)acetamidine. ATP + 5'-Phosphoribosyl-N-formylglycinamide + L-Glutamine + H2O <=> ADP + Orthophosphate + 2-(Formamido)-N1-(5'-phosphoribosyl)acetamidine + L-Glutamate (R04463, EC 6.3.5.3). Catalysed by phosphoribosylformylglycinamidine synthase: XC_3578.
5. 2-(Formamido)-N1-(5'-phosphoribosyl)acetamidine <=> Aminoimidazole ribotide. ATP + 2-(Formamido)-N1-(5'-phosphoribosyl)acetamidine <=> ADP + Orthophosphate + Aminoimidazole ribotide (R04208, EC 6.3.3.1). Catalysed by phosphoribosylformylglycinamidine cyclo-ligase: XC_1324.
6. Aminoimidazole ribotide <=> 5-Carboxyamino-1-(5-phospho-D-ribosyl)imidazole. ATP + Aminoimidazole ribotide + HCO3- <=> ADP + Orthophosphate + 5-Carboxyamino-1-(5-phospho-D-ribosyl)imidazole (R07404, EC 6.3.4.18). Catalysed by 5-(carboxyamino)imidazole ribonucleotide synthase: XC_1614.
7. 5-Carboxyamino-1-(5-phospho-D-ribosyl)imidazole <=> 1-(5-Phospho-D-ribosyl)-5-amino-4-imidazolecarboxylate (R07405, EC 5.4.99.18). Catalysed by 5-(carboxyamino)imidazole ribonucleotide mutase: XC_1613.
8. 1-(5-Phospho-D-ribosyl)-5-amino-4-imidazolecarboxylate <=> 1-(5'-Phosphoribosyl)-5-amino-4-(N-succinocarboxamide)-imidazole. ATP + 1-(5-Phospho-D-ribosyl)-5-amino-4-imidazolecarboxylate + L-Aspartate <=> ADP + Orthophosphate + 1-(5'-Phosphoribosyl)-5-amino-4-(N-succinocarboxamide)-imidazole (R04591, EC 6.3.2.6). Catalysed by phosphoribosylaminoimidazole-succinocarboxamide synthase: XC_0467.
9. 1-(5'-Phosphoribosyl)-5-amino-4-(N-succinocarboxamide)-imidazole <=> 1-(5'-Phosphoribosyl)-5-amino-4-imidazolecarboxamide. 1-(5'-Phosphoribosyl)-5-amino-4-(N-succinocarboxamide)-imidazole <=> Fumarate + 1-(5'-Phosphoribosyl)-5-amino-4-imidazolecarboxamide (R04559, EC 4.3.2.2). Catalysed by adenylosuccinate lyase: XC_2744.
10. 1-(5'-Phosphoribosyl)-5-amino-4-imidazolecarboxamide <=> 1-(5'-Phosphoribosyl)-5-formamido-4-imidazolecarboxamide. 10-Formyltetrahydrofolate + 1-(5'-Phosphoribosyl)-5-amino-4-imidazolecarboxamide <=> Tetrahydrofolate + 1-(5'-Phosphoribosyl)-5-formamido-4-imidazolecarboxamide (R04560, EC 2.1.2.3). Catalysed by phosphoribosylaminoimidazolecarboxamide formyltransferase / IMP cyclohydrolase: XC_0510.
11. 1-(5'-Phosphoribosyl)-5-formamido-4-imidazolecarboxamide <=> IMP. IMP + H2O <=> 1-(5'-Phosphoribosyl)-5-formamido-4-imidazolecarboxamide (R01127, EC 3.5.4.10). Catalysed by phosphoribosylaminoimidazolecarboxamide formyltransferase / IMP cyclohydrolase: XC_0510.

## Pentose phosphate pathway (Pentose phosphate cycle) (module M00004, complete in this genome)
1. beta-D-Glucose 6-phosphate <=> D-Glucono-1,5-lactone 6-phosphate. beta-D-Glucose 6-phosphate + NADP+ <=> D-Glucono-1,5-lactone 6-phosphate + NADPH + H+ (R02736, EC 1.1.1.363, 1.1.1.49). Catalysed by glucose-6-phosphate 1-dehydrogenase: XC_1977, XC_4082. Alternatively: beta-D-Glucose 6-phosphate + NAD+ <=> D-Glucono-1,5-lactone 6-phosphate + NADH + H+ (R10907, EC 1.1.1.363). Catalysed by glucose-6-phosphate 1-dehydrogenase: XC_1977, XC_4082.
2. D-Glucono-1,5-lactone 6-phosphate <=> 6-Phospho-D-gluconate. D-Glucono-1,5-lactone 6-phosphate + H2O <=> 6-Phospho-D-gluconate (R02035, EC 3.1.1.31). Catalysed by 6-phosphogluconolactonase: XC_1975.
3. 6-Phospho-D-gluconate <=> D-Ribulose 5-phosphate. 6-Phospho-D-gluconate + NADP+ <=> D-Ribulose 5-phosphate + CO2 + NADPH + H+ (R01528, EC 1.1.1.44). Catalysed by 6-phosphogluconate dehydrogenase: XC_0725. Alternatively: 6-Phospho-D-gluconate + NAD+ <=> D-Ribulose 5-phosphate + CO2 + NADH + H+ (R10221, EC 1.1.1.343). Catalysed by 6-phosphogluconate dehydrogenase: XC_0725.
4. D-Ribulose 5-phosphate <=> D-Xylulose 5-phosphate (R01529, EC 5.1.3.1). Catalysed by ribulose-phosphate 3-epimerase: XC_0469.
5. From the product of step 3: D-Ribulose 5-phosphate <=> D-Ribose 5-phosphate. D-Ribose 5-phosphate <=> D-Ribulose 5-phosphate (R01056, EC 5.3.1.6). Catalysed by ribose 5-phosphate isomerase A: XC_0899; ribose 5-phosphate isomerase B: XC_0162.
6. D-Ribose 5-phosphate + D-Xylulose 5-phosphate <=> Sedoheptulose 7-phosphate + D-Glyceraldehyde 3-phosphate. Sedoheptulose 7-phosphate + D-Glyceraldehyde 3-phosphate <=> D-Ribose 5-phosphate + D-Xylulose 5-phosphate (R01641, EC 2.2.1.1). Catalysed by transketolase: XC_0929.
7. Sedoheptulose 7-phosphate + D-Glyceraldehyde 3-phosphate <=> D-Erythrose 4-phosphate + D-Fructose 6-phosphate (R08575, EC 2.2.1.2). Catalysed by transaldolase: XC_3400.
8. D-Erythrose 4-phosphate + D-Xylulose 5-phosphate <=> D-Fructose 6-phosphate + D-Glyceraldehyde 3-phosphate. D-Fructose 6-phosphate + D-Glyceraldehyde 3-phosphate <=> D-Erythrose 4-phosphate + D-Xylulose 5-phosphate (R01067, EC 2.2.1.1). Catalysed by transketolase: XC_0929.
9. D-Fructose 6-phosphate <=> alpha-D-Glucose 6-phosphate. alpha-D-Glucose 6-phosphate <=> D-Fructose 6-phosphate (R13199, EC 5.3.1.9). Catalysed by glucose-6-phosphate isomerase: XC_2465.
10. alpha-D-Glucose 6-phosphate <=> beta-D-Glucose 6-phosphate (R02739, EC 5.1.3.15, 5.3.1.9). Catalysed by glucose-6-phosphate 1-epimerase: transglycolase (XC_4244); glucose-6-phosphate isomerase: XC_2465.

## Valine/isoleucine biosynthesis, pyruvate => valine / 2-oxobutanoate => isoleucine (module M00019, complete in this genome)
1. Pyruvate <=> (S)-2-Acetolactate. (S)-2-Acetolactate + CO2 <=> 2 Pyruvate (R00226, EC 2.2.1.6). Catalysed by acetolactate synthase I/II/III large subunit: XC_0840; acetolactate synthase II small subunit: XC_0839.
2. (S)-2-Acetolactate <=> 3-Hydroxy-3-methyl-2-oxobutanoic acid (R05071, EC 1.1.1.86). Catalysed by ketol-acid reductoisomerase: XC_0841.
3. 3-Hydroxy-3-methyl-2-oxobutanoic acid => (R)-2,3-Dihydroxy-3-methylbutanoate. (R)-2,3-Dihydroxy-3-methylbutanoate + NADP+ <=> 3-Hydroxy-3-methyl-2-oxobutanoic acid + NADPH + H+ (R04440, EC 1.1.1.86). Catalysed by ketol-acid reductoisomerase: XC_0841.
* Alternative to steps 2-3: (S)-2-Acetolactate => (R)-2,3-Dihydroxy-3-methylbutanoate. (R)-2,3-Dihydroxy-3-methylbutanoate + NADP+ <=> (S)-2-Acetolactate + NADPH + H+ (R04439, EC 1.1.1.86). Catalysed by ketol-acid reductoisomerase: XC_0841.
4. (R)-2,3-Dihydroxy-3-methylbutanoate <=> 3-Methyl-2-oxobutanoic acid. (R)-2,3-Dihydroxy-3-methylbutanoate <=> 3-Methyl-2-oxobutanoic acid + H2O (R04441, EC 4.2.1.9). Catalysed by dihydroxy-acid dehydratase: XC_0356.
